D-Glutamine and D-glutamate metabolism in Gardnerella vaginalis
Subsystem of 2702.526 (emmamglass/bacterialvaginosis_interactions), a genome-scale metabolic model of Gardnerella vaginalis. It holds 3 reactions and 3 genes.
The model file names no subsystems; reactions are grouped by the subsystem or pathway that their identifiers have in BiGG, VMH, KEGG or MetaCyc, so a group may be only a fragment of its pathway.
Identifiers like gva:HMPREF0424_1100 are KEGG genes, often of other species, which seem to stand in for this genome's matching genes.

- UDP-MurNAc + ATP + L-Alanine => ADP + Phosphate + H+ + UDP-N-acetylmuramoyl-L-alanine in the cytosol. UDP-N-acetylmuramate:L-alanine ligase (ADP-forming) (EC 6.3.2.8), encoded by gva:HMPREF0424_1100.
- UDP-N-acetylmuramoyl-L-alanine + D-Glutamate + ATP => UDP-N-acetylmuramoyl-L-alanyl-D-glutamate + ADP + Phosphate + H+ in the cytosol. UDP-N-acetylmuramoyl-L-alanine:D-glutamate ligase(ADP-forming) (EC 6.3.2.9), encoded by gva:HMPREF0424_1103.
- L-Glutamate <=> D-Glutamate in the cytosol. Glutamate Racemase (EC 5.1.1.3), encoded by gva:HMPREF0424_0440.